molybdenum cofactor biosynthesis in Arabidopsis thaliana
Subsystem of Arabidopsis_thaliana_SEED_model (jordandowell/MetabolicConstraintCobra), a genome-scale metabolic model of Arabidopsis thaliana. It holds 3 reactions and 2 genes.
The model file names no subsystems; reactions are grouped by the subsystem or pathway that their identifiers have in BiGG, VMH, KEGG or MetaCyc, so a group may be only a fragment of its pathway.

1. IscS, EC 2.8.1.7
   L-Cysteine + -Cys- <-> L-Alanine + 3-disulfanylalanine residue  (cytosol_0)
   Genes: NFS1

2. IscS, EC 2.8.1.7
   L-Cysteine + -Cys- <-> L-Alanine + 3-disulfanylalanine residue  (stroma_0)
   Genes: CPNIFS

3. IscS, EC 2.8.1.7
   L-Cysteine + -Cys- <-> L-Alanine + 3-disulfanylalanine residue  (mitochondria_0)
   Genes: NFS1